Reactions with no subsystem in Vibrio furnissii (strain DSM 14383 / NCTC 11218) (part 4 of 6)
Subsystem of Path2Models BMID000000141685, a genome-scale metabolic model of Vibrio furnissii (strain DSM 14383 / NCTC 11218). It holds 964 reactions and 685 genes.

reaction | equation | compartment | EC | gene rule | PMID
MNXR64091_i | H(+) + a cis,cis-delta19,31-3-oxo-C50:2-[acp] + NADPH ⇌ a cis,cis-delta19,31-3-hydroxyC50:2-[acp] + NADP(+) | intracellular | 1.1.1.100 | MetaCyc_GHFS_4487_MONOMER or MetaCyc_GHFS_118_MONOMER or MetaCyc_GHFS_120_MONOMER | -
MNXR24442_i | NADPH + a 3-oxo-behenoyl-[acp] ⇌ NADP(+) + a (R)-3-hydroxybehenoyl-[acp] | intracellular | 1.1.1.100 | MetaCyc_GHFS_4487_MONOMER or MetaCyc_GHFS_118_MONOMER or MetaCyc_GHFS_120_MONOMER | -
MNXR64024_i | H(+) + a cis,cis-delta5,23-3-oxo-C42:2-[acp] + NADPH ⇌ a cis,cis-delta5,23-3-hydroxyC42:2-[acp] + NADP(+) | intracellular | 1.1.1.100 | MetaCyc_GHFS_4487_MONOMER or MetaCyc_GHFS_118_MONOMER or MetaCyc_GHFS_120_MONOMER | -
MNXR64017_i | H(+) + a cis,cis-delta15,33-3-oxo-C52:2-[acp] + NADPH ⇌ a cis,cis-delta15,33-3-hydroxy C52:2-[acp] + NADP(+) | intracellular | 1.1.1.100 | MetaCyc_GHFS_4487_MONOMER or MetaCyc_GHFS_118_MONOMER or MetaCyc_GHFS_120_MONOMER | -
MNXR64056_i | H(+) + a cis,cis-delta7,25-3-oxo-C44:2-[acp] + NADPH ⇌ a cis,cis-delta7,25-3-hydroxyC44:2-[acp] + NADP(+) | intracellular | 1.1.1.100 | MetaCyc_GHFS_4487_MONOMER or MetaCyc_GHFS_118_MONOMER or MetaCyc_GHFS_120_MONOMER | -
MNXR62742_i | H(+) + NADPH + a 3-oxo-docosapentaenoyl [acp] ⇌ NADP(+) + 3R-hydroxy-docosapentaenoyl [acp] | intracellular | 1.1.1.100 | MetaCyc_GHFS_4487_MONOMER or MetaCyc_GHFS_118_MONOMER or MetaCyc_GHFS_120_MONOMER | -
MNXR20969_i | H(+) + a 3-oxo-cis-Δ9-hexadecenoyl-[acp] + NADPH ⇌ a 3R-hydroxy cis Δ9-hexadecenoyl-[acp] + NADP(+) | intracellular | 1.1.1.100 | MetaCyc_GHFS_4487_MONOMER or MetaCyc_GHFS_118_MONOMER or MetaCyc_GHFS_120_MONOMER | -
MNXR20970_i | a 3R-hydroxy cis Δ9-hexadecenoyl-[acp] ⇌ a trans-Δ3-cis-Δ9-hexadecenoyl-[acp] + H2O | intracellular | 4.2.1.59 | - | -
MNXR64086_i | H(+) + a cis-delta17-3-oxo-C36:1-[acp] + NADPH ⇌ a cis-delta17-3-hydroxyC36:1-[acp] + NADP(+) | intracellular | 1.1.1.100 | MetaCyc_GHFS_4487_MONOMER or MetaCyc_GHFS_118_MONOMER or MetaCyc_GHFS_120_MONOMER | -
MNXR62733_i | H(+) + NADPH + 3-oxo-eicosatrienoyl-CoA ⇌ NADP(+) + 3-hydroxy-eicosatrienoyl-CoA | intracellular | 1.1.1.100 | MetaCyc_GHFS_4487_MONOMER or MetaCyc_GHFS_118_MONOMER or MetaCyc_GHFS_120_MONOMER | -
MNXR23861_i | H(+) + NADPH + an acetoacetyl-[acp] ⇌ NADP(+) + a (R)-3-hydroxybutanoyl-[acp] | intracellular | 1.1.1.100 | MetaCyc_GHFS_4487_MONOMER or MetaCyc_GHFS_118_MONOMER or MetaCyc_GHFS_120_MONOMER | -
MNXR20006_i | H2O + a crotonyl-[acp] ⇌ a (R)-3-hydroxybutanoyl-[acp] | intracellular | 4.2.1.59 | - | -
MNXR62131_i | H(+) + 5'-S-methyl-5'-thioadenosine + HAI-1 + holo-[acyl-carrier protein] ⇌ S-adenosyl-L-methionine + a (R)-3-hydroxybutanoyl-[acp] | intracellular | 2.3.1.184 | MetaCyc_GHFS_4324_MONOMER | -
MNXR61903_i | S-adenosyl-L-methionine + peptidyl-glutamate ⇌ a protein-L-glutamate--O5-methyl-ester + S-adenosyl-L-homocysteine | intracellular | 2.1.1.80 | MetaCyc_GHFS_4052_MONOMER or MetaCyc_GHFS_1122_MONOMER | -
MNXR62022_i | methanol + peptidyl-glutamate ⇌ a protein-L-glutamate--O5-methyl-ester + H2O | intracellular | 3.1.1.61 | MetaCyc_GHFS_4050_MONOMER or MetaCyc_GHFS_1272_MONOMER | -
MNXR62389_i | S-adenosyl-L-homocysteine + malonyl-CoA methyl ester ⇌ S-adenosyl-L-methionine + malonyl-CoA | intracellular | 2.1.1.197 | - | -
MNXR62017_i | H(+) + holo-[acyl-carrier protein] + malonyl-CoA ⇌ CoA + a malonyl-[acp] | intracellular | 2.3.1.39 | MetaCyc_GHFS_1322_MONOMER | -
MNXR64020_i | a cis-delta11-3-oxo-C30:1-[acp] + CO(2) + holo-[acyl-carrier protein] ⇌ a cis-delta9-C28:1-[acp] + a malonyl-[acp] | intracellular | 2.3.1.41 | - | -
MNXR64009_i | a cis-delta17-C36:1-[acp] + a malonyl-[acp] ⇌ a cis-delta19-3-oxo-C38:1-[acp] + CO(2) + holo-[acyl-carrier protein] | intracellular | 2.3.1.41 | - | -
MNXR37479_i | intracellular S0 + holo-[acyl-carrier protein] ⇌ a perthiol + intracellular S0 | intracellular | - | - | -
MNXR37480_i | a DsrEFH complex + a perthiol ⇌ [DsrEFH complex] persulfide + holo-[acyl-carrier protein] | intracellular | - | - | -
MNXR21810_i | a DsrEFH complex + [DsrC] persulfide ⇌ [DsrEFH complex] persulfide + a DsrC sulfur carrier protein | intracellular | - | - | -
MNXR21792_i | a DsrC protein with an intramolecular disulfide bond ⇌ a DsrC sulfur carrier protein | intracellular | - | - | -
MNXR21790_i | 3 H2O + [DsrC] persulfide ⇌ HSO(3)(-) + a DsrC sulfur carrier protein | intracellular | 1.8.99.1 | MetaCyc_GHFS_3105_MONOMER | -
MNXR23192_i | H(+) + HSO(3)(-) ⇌ HSO(3)(-) | intracellular | - | - | -
MNXR63944_i | H(+) + thioredoxin disulfide + HSO(3)(-) + hydrogen sulfide ⇌ thioredoxin + trioxidosulfanidosulfate(1-) | intracellular | 2.8.1.- | MetaCyc_GHFS_3219_MONOMER or MetaCyc_GHFS_482_MONOMER or MetaCyc_GHFS_2024_MONOMER | -
MNXR61474_i | thioredoxin + a protein-L-methionine-(R)-S-oxide ⇌ thioredoxin disulfide + H2O + L-methionine zwitterion | intracellular | 1.8.4.12 | MetaCyc_GHFS_716_MONOMER or MetaCyc_GHFS_2454_MONOMER | -
MNXR63596_i | thioredoxin + a protein-L-methionine-(S)-S-oxide ⇌ thioredoxin disulfide + H2O + L-methionine zwitterion | intracellular | 1.8.4.11 | MetaCyc_GHFS_3227_MONOMER or MetaCyc_GHFS_716_MONOMER or MetaCyc_GHFS_1971_MONOMER | -
L-methionine:thioredoxin-disulfide S-oxidoreductase | thioredoxin + L-methionine (S)-S-oxide zwitterion ⇌ thioredoxin disulfide + H2O + L-methionine zwitterion | intracellular | 1.8.4.11, 1.8.4.13 | MetaCyc_GHFS_3283_MONOMER | -
MNXR61744_i | H2O + a protein with N-terminal methionine ⇌ L-methionine zwitterion + a peptide | intracellular | 3.4.11.18 | MetaCyc_GHFS_3915_MONOMER or MetaCyc_GHFS_1069_MONOMER | -
O-acetyl-L-homoserine:methanethiol 3-amino-3-carboxypropyltransferase | H(+) + acetate + L-methionine zwitterion ⇌ methanethiol + O-acetyl-L-homoserine zwitterion | intracellular | 2.5.1.49, 4.2.99.10 | MetaCyc_GHFS_4398_MONOMER | -
RXN-14007 | 1-methylthio-xylulose 5-phosphate: C6H11O7PS + 2 H(+) ⇌ 1-deoxy-D-xylulose 5-phosphate(2-) + methanethiol | intracellular | - | - | -
MNXR61786_i | H2O + a peptide with a leader sequence ⇌ a leader sequence + a peptide | intracellular | 3.4.21.89 | MetaCyc_GHFS_835_MONOMER or MetaCyc_GHFS_869_MONOMER | -
MNXR61801_i | a cleaved type IV prepillin + a peptide ⇌ a type IV prepillin | intracellular | 3.4.23.43 | MetaCyc_GHFS_869_MONOMER | -
MNXR61806_i | H2O + peptidoglycan ⇌ N-acetylmuramate + a peptide | intracellular | 3.4.24.32, 3.5.1.28 | MetaCyc_GHFS_18_MONOMER | -
MNXR61742_i | protein polypeptide chain ⇌ a peptide | intracellular | 3.4.11.15, 3.4.11.20, 3.4.11.21, 3.4.11.3, 3.4.11.6, 3.4.18.1, 3.4.21.-, 3.4.21.1, 3.4.21.10, 3.4.21.100, 3.4.21.102, 3.4.21.103, 3.4.21.106, 3.4.21.107, 3.4.21.108, 3.4.21.109, 3.4.21.112, 3.4.21.117, 3.4.21.118, 3.4.21.12, 3.4.21.19, 3.4.21.2, 3.4.21.20, 3.4.21.25, 3.4.21.26, 3.4.21.3, 3.4.21.34, 3.4.21.35, 3.4.21.36, 3.4.21.37, 3.4.21.39, 3.4.21.4, 3.4.21.48, 3.4.21.49, 3.4.21.50, 3.4.21.53, 3.4.21.57, 3.4.21.59, 3.4.21.61, 3.4.21.62, 3.4.21.63, 3.4.21.64, 3.4.21.65, 3.4.21.66, 3.4.21.67, 3.4.21.70, 3.4.21.71, 3.4.21.76, 3.4.21.78, 3.4.21.79, 3.4.21.80, 3.4.21.81, 3.4.21.82, 3.4.21.90, 3.4.21.91, 3.4.21.92, 3.4.21.93, 3.4.21.94, 3.4.21.96, 3.4.21.97, 3.4.21.99, 3.4.22.1, 3.4.22.10, 3.4.22.15, 3.4.22.16, 3.4.22.2, 3.4.22.25, 3.4.22.27, 3.4.22.3, 3.4.22.30, 3.4.22.31, 3.4.22.32, 3.4.22.33, 3.4.22.34, 3.4.22.35, 3.4.22.37, 3.4.22.38, 3.4.22.39, 3.4.22.41, 3.4.22.42, 3.4.22.43, 3.4.22.44, 3.4.22.46, 3.4.22.47, 3.4.22.48, 3.4.22.50, 3.4.22.51, 3.4.22.52, 3.4.22.6, 3.4.22.67, 3.4.22.7, 3.4.22.8, 3.4.23.1, 3.4.23.12, 3.4.23.16, 3.4.23.18, 3.4.23.19, 3.4.23.2, 3.4.23.20, 3.4.23.21, 3.4.23.22, 3.4.23.23, 3.4.23.24, 3.4.23.25, 3.4.23.26, 3.4.23.28, 3.4.23.29, 3.4.23.3, 3.4.23.30, 3.4.23.31, 3.4.23.32, 3.4.23.34, 3.4.23.40, 3.4.23.41, 3.4.23.42, 3.4.23.44, 3.4.23.47, 3.4.23.49, 3.4.23.5, 3.4.24.1, 3.4.24.11, 3.4.24.12, 3.4.24.15, 3.4.24.17, 3.4.24.18, 3.4.24.20, 3.4.24.21, 3.4.24.22, 3.4.24.23, 3.4.24.24, 3.4.24.25, 3.4.24.26, 3.4.24.27, 3.4.24.28, 3.4.24.29, 3.4.24.30, 3.4.24.31, 3.4.24.33, 3.4.24.34, 3.4.24.35, 3.4.24.36, 3.4.24.37, 3.4.24.38, 3.4.24.39, 3.4.24.40, 3.4.24.41, 3.4.24.42, 3.4.24.43, 3.4.24.44, 3.4.24.45, 3.4.24.46, 3.4.24.47, 3.4.24.48, 3.4.24.49, 3.4.24.50, 3.4.24.51, 3.4.24.52, 3.4.24.53, 3.4.24.54, 3.4.24.6, 3.4.24.60, 3.4.24.61, 3.4.24.62, 3.4.24.63, 3.4.24.65, 3.4.24.66, 3.4.24.67, 3.4.24.69, 3.4.24.72, 3.4.24.73, 3.4.24.74, 3.4.24.78, 3.4.24.81, 3.4.24.83, 3.4.24.85, 3.4.25.1, 5.3.4.1 | MetaCyc_GHFS_1912_MONOMER or MetaCyc_GHFS_2395_MONOMER or MetaCyc_GHFS_2782_MONOMER or MetaCyc_GHFS_2742_MONOMER or MetaCyc_GHFS_3838_MONOMER or MetaCyc_GHFS_2404_MONOMER or MetaCyc_GHFS_1925_MONOMER or MetaCyc_GHFS_3605_MONOMER or MetaCyc_GHFS_950_MONOMER or MetaCyc_GHFS_2450_MONOMER or MetaCyc_GHFS_2915_MONOMER or MetaCyc_GHFS_2914_MONOMER | -
MNXR61741_i | H2O + protein polypeptide chain ⇌ an L-amino acid + a peptide | intracellular | 3.4.11.-, 3.4.11.13, 3.4.11.22, 3.4.11.23 | MetaCyc_GHFS_3953_MONOMER or MetaCyc_GHFS_2742_MONOMER | -
MNXR61739_i | H2O + a peptide ⇌ an L-amino acid + a peptide | intracellular | 3.4.11.1, 3.4.11.14, 3.4.11.16, 3.4.11.9, 3.4.16.5, 3.4.17.1, 3.4.17.18, 3.4.17.19 | MetaCyc_GHFS_3953_MONOMER or MetaCyc_GHFS_763_MONOMER or MetaCyc_GHFS_396_MONOMER | -
MNXR61746_i | H2O + tripeptide ⇌ an L-amino acid + dipeptide | intracellular | 3.4.11.4 | MetaCyc_GHFS_3779_MONOMER | -
MNXR61958_i | 5-L-glutamyl amino acid + a peptide ⇌ a (5-L-glutamyl)-L-peptide + an L-amino acid | intracellular | 2.3.2.2 | MetaCyc_GHFS_3296_MONOMER or MetaCyc_GHFS_229_MONOMER | -
MNXR61747_i | L-proline + a peptide ⇌ a L-prolyl peptide + H2O | intracellular | 3.4.11.5 | MetaCyc_GHFS_3937_MONOMER | -
MNXR61783_i | oligopeptide ⇌ a peptide | intracellular | 3.4.21.83, 3.4.24.16, 3.4.24.70 | MetaCyc_GHFS_236_MONOMER or MetaCyc_GHFS_3605_MONOMER or MetaCyc_GHFS_950_MONOMER or MetaCyc_GHFS_2450_MONOMER or MetaCyc_GHFS_2915_MONOMER | -
MNXR61809_i | H2O + a O-sialoglycoprotein ⇌ a peptide | intracellular | 3.4.24.57 | MetaCyc_GHFS_2958_MONOMER | -
MNXR61807_i | H2O + protein polypeptide chain ⇌ a peptide | intracellular | 3.4.24.-, 3.4.24.55, 3.4.24.76, 3.4.24.77 | MetaCyc_GHFS_3605_MONOMER or MetaCyc_GHFS_950_MONOMER or MetaCyc_GHFS_2450_MONOMER or MetaCyc_GHFS_2915_MONOMER | -
2'-Deoxyribonucleoside diphosphate:oxidized-thioredoxin 2'-oxidoreductase | thioredoxin + ribonucleoside diphosphate ⇌ thioredoxin disulfide + H2O + 2'-deoxyribonucleoside diphosphate | intracellular | 1.17.4.1 | MetaCyc_GHFS_1735_MONOMER or MetaCyc_GHFS_1736_MONOMER | -
MNXR21811_i | 3 H2O + [DsrC] persulfide ⇌ HSO(3)(-) + a DsrC protein with an intramolecular disulfide bond | intracellular | 1.8.99.1 | MetaCyc_GHFS_3105_MONOMER | -
MNXR37478_i | a DsrC protein with an intramolecular disulfide bond + hydrogen sulfide ⇌ [DsrC] persulfide | intracellular | - | - | -
MNXR64084_i | a cis-delta15-C34:1-[acp] + a malonyl-[acp] ⇌ a cis-delta17-3-oxo-C36:1-[acp] + CO(2) + holo-[acyl-carrier protein] | intracellular | 2.3.1.41 | - | -
MNXR62757_i | holo-[acyl-carrier protein] + a [glycine-cleavage complex H protein] N6-octanoyl-L-lysine ⇌ an octanoyl-[acp] + glycine cleavage system lipoyl carrier | intracellular | 2.3.1.181 | MetaCyc_GHFS_2619_MONOMER | -
MNXR62130_i | H(+) + 5'-S-methyl-5'-thioadenosine + VAI-2 + holo-[acyl-carrier protein] ⇌ S-adenosyl-L-methionine + an octanoyl-[acp] | intracellular | 2.3.1.184 | MetaCyc_GHFS_4324_MONOMER | -
MNXR24845_i | S-adenosyl-L-homocysteine + N7-methylguanine46 in tRNA ⇌ guanine46 in tRNA + S-adenosyl-L-methionine | intracellular | 2.1.1.33 | MetaCyc_GHFS_3021_MONOMER | -
MNXR1632_i | H(+) + S-adenosyl-L-homocysteine + ubiquinol-8 ⇌ S-adenosyl-L-methionine + 3-demethylubiquinol-8 | intracellular | 2.1.1.64 | MetaCyc_GHFS_1737_MONOMER | -
MNXR19361_i | H(+) + S-adenosyl-L-homocysteine + a protein L-β-isoaspartate α-methyl ester ⇌ S-adenosyl-L-methionine + a [protein]-L-β-isoaspartate | intracellular | 2.1.1.77 | MetaCyc_GHFS_2947_MONOMER | -
MNXR57541_i | H(+) + S-adenosyl-L-homocysteine + N1-methylguanine9 in tRNA ⇌ guanine9 in tRNA + S-adenosyl-L-methionine | intracellular | 2.1.1.221 | MetaCyc_GHFS_2917_MONOMER | -
MNXR57540_i | H(+) + S-adenosyl-L-homocysteine + N1-methylguanine37 in tRNA ⇌ guanine37 in tRNA + S-adenosyl-L-methionine | intracellular | 2.1.1.228 | MetaCyc_GHFS_2917_MONOMER | -
MNXR62487_i | H(+) + 2-O-methyluridine2552 in 23S rRNA + S-adenosyl-L-homocysteine ⇌ uridine2552 in 23S rRNA + S-adenosyl-L-methionine | intracellular | 2.1.1.166 | MetaCyc_GHFS_931_MONOMER | -
MNXR62128_i | H(+) + 5'-S-methyl-5'-thioadenosine + N-(3-oxododecanoyl)homoserine lactone + holo-[acyl-carrier protein] ⇌ S-adenosyl-L-methionine + a 3-oxo-dodecanoyl-[acp] | intracellular | 2.3.1.184 | MetaCyc_GHFS_4324_MONOMER | -
MNXR23874_i | H(+) + NADPH + a 3-oxo-dodecanoyl-[acp] ⇌ a (R)-3-hydroxydodecanoyl-[acp] + NADP(+) | intracellular | 1.1.1.100 | MetaCyc_GHFS_4487_MONOMER or MetaCyc_GHFS_118_MONOMER or MetaCyc_GHFS_120_MONOMER | -
MNXR23875_i | H2O + a trans dodec-2-enoyl-[acp] ⇌ a (R)-3-hydroxydodecanoyl-[acp] | intracellular | 4.2.1.59 | - | -
MNXR64075_i | H(+) + a cis,cis-delta11,23-3-oxo-C42:2-[acp] + NADPH ⇌ a cis,cis-delta11,23-3-hydroxyC42:2-[acp] + NADP(+) | intracellular | 1.1.1.100 | MetaCyc_GHFS_4487_MONOMER or MetaCyc_GHFS_118_MONOMER or MetaCyc_GHFS_120_MONOMER | -
Hg:NADP+ oxidoreductase | H(+) + mercury(0) + NADP(+) ⇌ Hg(2+) + NADPH | intracellular | 1.16.1.1 | MetaCyc_GHFS_1620_MONOMER | -
MNXR20754_i | H(+) + phenylmercury acetate ⇌ Hg(2+) + benzene + acetate | intracellular | 4.99.1.2 | - | -
phenyl acetate acetylhydrolase | H2O + phenyl acetate ⇌ H(+) + acetate + phenol | intracellular | 3.1.1.2 | MetaCyc_GHFS_4433_MONOMER | -
aryl-sulfate sulfohydrolase | H(+) + phenol + sulfate ⇌ aryl sulfate + H2O | intracellular | 3.1.6.1 | MetaCyc_GHFS_1453_MONOMER | -
MNXR64058_i | H(+) + a cis,cis-delta5,17-3-oxo-C36:2-[acp] + NADPH ⇌ a cis,cis-delta5,17-3-hydroxyC36:2[acp] + NADP(+) | intracellular | 1.1.1.100 | MetaCyc_GHFS_4487_MONOMER or MetaCyc_GHFS_118_MONOMER or MetaCyc_GHFS_120_MONOMER | -
MNXR64025_i | H(+) + a cis,cis-delta17,35-3-oxo-C54:2-[acp] + NADPH ⇌ a cis,cis-delta17,35-3-hydroxyC54:2-[acp] + NADP(+) | intracellular | 1.1.1.100 | MetaCyc_GHFS_4487_MONOMER or MetaCyc_GHFS_118_MONOMER or MetaCyc_GHFS_120_MONOMER | -
MNXR64037_i | H(+) + a cis,cis-delta9,21-3-oxo-C40:2-[acp] + NADPH ⇌ a cis,cis-delta9,21-3-hydroxyC40:2-[acp] + NADP(+) | intracellular | 1.1.1.100 | MetaCyc_GHFS_4487_MONOMER or MetaCyc_GHFS_118_MONOMER or MetaCyc_GHFS_120_MONOMER | -
MNXR64011_i | H(+) + a cis,cis-delta13,31-3-oxo-C50:2-[acp] + NADPH ⇌ a cis,cis-delta13,31-3-hydroxy C50:2-[acp] + NADP(+) | intracellular | 1.1.1.100 | MetaCyc_GHFS_4487_MONOMER or MetaCyc_GHFS_118_MONOMER or MetaCyc_GHFS_120_MONOMER | -
MNXR23878_i | H(+) + NADPH + a 3-oxo-myristoyl-[acp] ⇌ NADP(+) + an (3R)-3-hydroxymyristoyl-[acp] | intracellular | 1.1.1.100 | MetaCyc_GHFS_4487_MONOMER or MetaCyc_GHFS_118_MONOMER or MetaCyc_GHFS_120_MONOMER | -
MNXR23879_i | H2O + a trans tetradec-2-enoyl-[acp] ⇌ an (3R)-3-hydroxymyristoyl-[acp] | intracellular | 4.2.1.59 | MetaCyc_GHFS_1081_MONOMER or MetaCyc_GHFS_1527_MONOMER | -
MNXR38095_i | UDP-N-acetyl-alpha-D-glucosamine(2-) + an (3R)-3-hydroxymyristoyl-[acp] ⇌ UDP-3-O-[(3R)-3-hydroxytetradecanoyl]-N-acetyl-alpha-D-glucosamine + holo-[acyl-carrier protein] | intracellular | 2.3.1.129 | MetaCyc_GHFS_1082_MONOMER | -
MNXR37790_i | a 3-oxo-petroslinoyl-[acp] + CO(2) + holo-[acyl-carrier protein] ⇌ a Δ4-hexadecenoyl-[acp] + a malonyl-[acp] | intracellular | - | - | -
MNXR36778_i | a 3-oxo-cis-vaccenoyl-[acp] + CO(2) + holo-[acyl-carrier protein] ⇌ a palmitoleoyl-[acp] + a malonyl-[acp] | intracellular | 2.3.1.179 | - | -
MNXR62388_i | a 3-oxo-glutaryl-[acp] methyl ester + CoA + CO(2) ⇌ a malonyl-[acp] + malonyl-CoA methyl ester | intracellular | 2.3.1.180 | - | -
MNXR37887_i | H2O + a palmitoyl-[acp] ⇌ H(+) + palmitate + holo-[acyl-carrier protein] | intracellular | 3.1.2.14 | - | -
MNXR38007_i | 1-palmitoyl-sn-glycerol 3-phosphate + a palmitoyl-[acp] ⇌ dipalmitoyl phosphatidate + holo-[acyl-carrier protein] | intracellular | 2.3.1.51 | - | -
MNXR38093_i | H(+) + UDP-2,3-bis(3-hydroxytetradecanoyl)-D-glucosamine(2-) + holo-[acyl-carrier protein] ⇌ UDP-3-O-[(3R)-3-hydroxytetradecanoyl]-D-glucosamine(1-) + an (3R)-3-hydroxymyristoyl-[acp] | intracellular | 2.3.1.191 | MetaCyc_GHFS_1080_MONOMER | -
MNXR37201_i | holo-[acyl-carrier protein] + Kdo2-lipid A(6-) ⇌ (KDO)2-(lauroyl)-lipid IVA + a myristoyl-[acp] | intracellular | 2.3.1.- | MetaCyc_GHFS_145_MONOMER | -
MNXR37202_i | (KDO)2-(palmitoleoyl-myristoyl)-lipid A + holo-[acyl-carrier protein] ⇌ a myristoyl-[acp] + (KDO)2-(palmitoleoyl)-lipid IVA | intracellular | 2.3.1.- | MetaCyc_GHFS_145_MONOMER | -
MNXR62127_i | H(+) + 5'-S-methyl-5'-thioadenosine + N-(3-oxohexanoyl)homoserine lactone + holo-[acyl-carrier protein] ⇌ S-adenosyl-L-methionine + a 3-oxo-hexanoyl-[acp] | intracellular | 2.3.1.184 | MetaCyc_GHFS_4324_MONOMER | -
MNXR61507_i | H(+) + 5'-S-methyl-5'-thioadenosine + an acyl-homoserine lactone + holo-[acyl-carrier protein] ⇌ S-adenosyl-L-methionine + acyl-[acyl-carrier protein] | intracellular | 2.3.1.184 | MetaCyc_GHFS_4324_MONOMER | -
RXN-13835 | acyl-[acyl-carrier protein] + a reduced flavodoxin + dioxygen ⇌ a 7-hydroxy-long-chain acyl-[acp]: + an oxidized flavodoxin + H2O | intracellular | - | - | -
MNXR24365_i | H2O + dATP + an oxidized flavodoxin ⇌ ATP + a reduced flavodoxin | intracellular | - | - | -
MNXR24363_i | H2O + dCTP(3-) + an oxidized flavodoxin ⇌ a reduced flavodoxin + CTP(3-) | intracellular | - | - | -
MNXR62120_i | H2O + 2'-deoxyribonucleoside triphosphate + an oxidized flavodoxin ⇌ a reduced flavodoxin + ribonucleoside triphosphate | intracellular | - | MetaCyc_GHFS_3395_MONOMER | -
RXN-13837 | 7-oxoheptanoyl-[acyl-carrier-protein]: + an oxidized flavodoxin + H2O ⇌ a pimelyl-[acp] + a reduced flavodoxin + H(+) | intracellular | - | - | -
RXN-13834 | acyl-[acyl-carrier protein] + 2 a reduced flavodoxin + 3 dioxygen ⇌ a pimelyl-[acp] + an n-alkanal + 2 an oxidized flavodoxin + 3 H2O + H(+) | intracellular | - | - | -
RXN-13991 | a 7,8-dihydroxy-long-chain acyl-[acp]: + dioxygen + a reduced flavodoxin ⇌ 7-oxoheptanoyl-[acyl-carrier-protein]: + an n-alkanal + 2 H2O + an oxidized flavodoxin | intracellular | - | - | -
RXN-13836 | a 7-hydroxy-long-chain acyl-[acp]: + a reduced flavodoxin + dioxygen ⇌ a 7,8-dihydroxy-long-chain acyl-[acp]: + an oxidized flavodoxin + H2O | intracellular | - | - | -
MNXR14612_i | diphosphate(3-) + RNA ⇌ RNA + ribonucleoside triphosphate | intracellular | 2.7.7.48, 2.7.7.6 | MetaCyc_GHFS_43_MONOMER or MetaCyc_GHFS_44_MONOMER | -
MNXR17217_i | RNA + ribonucleoside diphosphate ⇌ RNA + phosphate | intracellular | 2.7.7.56, 2.7.7.8 | MetaCyc_GHFS_173_MONOMER or MetaCyc_GHFS_847_MONOMER or MetaCyc_GHFS_945_MONOMER | -
MNXR61660_i | RNA + H2O ⇌ a 3' phosphooligonucleotide + nucleoside 3'-phosphate | intracellular | 3.1.27.1, 3.1.27.5 | MetaCyc_GHFS_2559_MONOMER or MetaCyc_GHFS_3065_MONOMER | -
Nucleoside-2',3'-cyclic-phosphate 3'-nucleotidohydrolase | H2O + a nucleoside 2',3'-cyclic phosphate ⇌ H(+) + nucleoside 3'-phosphate | intracellular | 3.1.4.16 | MetaCyc_GHFS_701_MONOMER | -
ATP:nucleoside-diphosphate phosphotransferase | H(+) + ATP + ribonucleoside diphosphate ⇌ ribonucleoside triphosphate + ADP | intracellular | 2.7.4.6 | MetaCyc_GHFS_2741_MONOMER | -
MNXR36946_i | H2O + ribonucleoside triphosphate ⇌ H(+) + diphosphate(3-) + a nucleoside monophosphate | intracellular | 3.6.1.19 | MetaCyc_GHFS_2883_MONOMER | -
MNXR61639_i | H2O + oligonucleotide ⇌ a nucleoside monophosphate | intracellular | 3.1.13.3 | MetaCyc_GHFS_30_MONOMER | -
MNXR61637_i | H2O + single-stranded DNA ⇌ a single-stranded oligodeoxyribonucleotide + a nucleoside monophosphate | intracellular | 3.1.11.6 | MetaCyc_GHFS_2657_MONOMER or MetaCyc_GHFS_2730_MONOMER | -
RXN0-7023 | RNase R degradation substrate RNA: + H2O ⇌ a nucleoside monophosphate + a diribonucleotide: | intracellular | - | MetaCyc_GHFS_666_MONOMER or MetaCyc_GHFS_667_MONOMER | -
MNXR61640_i | a nucleoside monophosphate + polynucleotide ⇌ a tRNA precursor | intracellular | 3.1.13.5 | MetaCyc_GHFS_2440_MONOMER | -
MNXR24844_i | ATP + a tRNA precursor + 2 CTP(3-) ⇌ 3 diphosphate(3-) + a tRNA containing a 3' CCA end | intracellular | 2.7.7.72 | MetaCyc_GHFS_847_MONOMER | -
MNXR55353_i | diphosphate(3-) + (Z)-15-tetracosenoyl-CoA + AMP ⇌ CoA + ATP + nervonate | intracellular | 6.2.1.3 | MetaCyc_GHFS_3149_MONOMER or MetaCyc_GHFS_3346_MONOMER or MetaCyc_GHFS_3752_MONOMER or MetaCyc_GHFS_3753_MONOMER or MetaCyc_GHFS_2441_MONOMER or MetaCyc_GHFS_2827_MONOMER | -
MNXR20176_i | a biotinylated [BCCP monomer] + diphosphate(3-) + AMP ⇌ a [biotin-carboxyl-carrier protein monomer] + ATP + biotin | intracellular | 6.3.4.15 | MetaCyc_GHFS_57_MONOMER | -
Biotin:apo-[propionyl-CoA:carbon-dioxide ligase (ADP-forming)] | diphosphate(3-) + AMP + [propionyl-CoA:carbon-dioxide ligase (ADP-forming)] ⇌ apo-[propionyl-CoA:carbon-dioxide ligase (ADP-forming)] + ATP + biotin | intracellular | 6.3.4.10 | MetaCyc_GHFS_57_MONOMER | -
Biotin:apo[methylmalonyl-CoA:pyruvate carboxyltransferase] ligase (AMP-forming) | ATP + biotin + a calmodulin L-lysine ⇌ diphosphate(3-) + AMP + [3-methylcrotonoyl-CoA:carbon-dioxide ligase(ADP-forming)] | intracellular | 6.3.4.11, 6.3.4.9 | MetaCyc_GHFS_57_MONOMER | -
MNXR64141_i | diphosphate(3-) + AMP + a 3-methyl-branched 2,3,4-saturated fatty acyl-CoA ⇌ CoA + ATP + a 3-methyl-branched 2,3,4-saturated fatty acid | intracellular | 6.2.1.- | MetaCyc_GHFS_3149_MONOMER or MetaCyc_GHFS_3346_MONOMER or MetaCyc_GHFS_3752_MONOMER or MetaCyc_GHFS_3753_MONOMER or MetaCyc_GHFS_2441_MONOMER or MetaCyc_GHFS_2827_MONOMER | -
MNXR2015_i | diphosphate(3-) + AMP + linoleoyl-CoA(4-) ⇌ CoA + linoleate + ATP | intracellular | 6.2.1.3 | MetaCyc_GHFS_3149_MONOMER or MetaCyc_GHFS_3346_MONOMER or MetaCyc_GHFS_3752_MONOMER or MetaCyc_GHFS_3753_MONOMER or MetaCyc_GHFS_2441_MONOMER or MetaCyc_GHFS_2827_MONOMER | -
RXN66-483 | a 2-methyl branched 2,3,4-saturated fatty acid: + CoA + ATP ⇌ a 2-methyl branched 2,3,4-saturated fatty acyl-CoA: + diphosphate(3-) + AMP | intracellular | - | MetaCyc_GHFS_3149_MONOMER or MetaCyc_GHFS_3346_MONOMER or MetaCyc_GHFS_3752_MONOMER or MetaCyc_GHFS_3753_MONOMER or MetaCyc_GHFS_2441_MONOMER or MetaCyc_GHFS_2827_MONOMER | -
MNXR20058_i | diphosphate(3-) + AMP + [methylmalonyl-CoA:pyruvate carboxytransferase] ⇌ a apo-[methylmalonyl-CoA:pyruvate carboxytransferase] + ATP + biotin | intracellular | 6.3.4.9 | MetaCyc_GHFS_57_MONOMER | -
MNXR62726_i | diphosphate(3-) + AMP + eicosapentaenoyl-CoA ⇌ CoA + all-cis-5,8,11,14,17-icosapentaenoate + ATP | intracellular | 6.2.1.3 | MetaCyc_GHFS_3149_MONOMER or MetaCyc_GHFS_3346_MONOMER or MetaCyc_GHFS_3752_MONOMER or MetaCyc_GHFS_3753_MONOMER or MetaCyc_GHFS_2441_MONOMER or MetaCyc_GHFS_2827_MONOMER | -
MNXR55347_i | diphosphate(3-) + AMP + α-linolenoyl-CoA ⇌ CoA + ATP + alpha-linolenate | intracellular | 6.2.1.3 | MetaCyc_GHFS_3149_MONOMER or MetaCyc_GHFS_3346_MONOMER or MetaCyc_GHFS_3752_MONOMER or MetaCyc_GHFS_3753_MONOMER or MetaCyc_GHFS_2441_MONOMER or MetaCyc_GHFS_2827_MONOMER | -
MNXR1994_i | caprate + CoA + ATP ⇌ diphosphate(3-) + AMP + decanoyl-CoA | intracellular | 6.2.1.3 | MetaCyc_GHFS_3149_MONOMER or MetaCyc_GHFS_3346_MONOMER or MetaCyc_GHFS_3752_MONOMER or MetaCyc_GHFS_3753_MONOMER or MetaCyc_GHFS_2441_MONOMER or MetaCyc_GHFS_2827_MONOMER | -
MNXR61858_i | diphosphate(3-) + AMP + a 2,3,4-saturated fatty acyl CoA ⇌ CoA + ATP + a 2,3,4-saturated fatty acid | intracellular | 6.2.1.3 | MetaCyc_GHFS_3149_MONOMER or MetaCyc_GHFS_3346_MONOMER or MetaCyc_GHFS_3752_MONOMER or MetaCyc_GHFS_3753_MONOMER or MetaCyc_GHFS_117_MONOMER or MetaCyc_GHFS_2441_MONOMER or MetaCyc_GHFS_2827_MONOMER | -
MNXR64197_i | H2O + a 2,3,4-saturated fatty acyl CoA ⇌ H(+) + CoA + a 2,3,4-saturated fatty acid | intracellular | 3.1.2.2 | - | -
MNXR64144_i | H2O + fatty aldehyde + NAD(+) ⇌ 2 H(+) + NADH(2-) + a 2,3,4-saturated fatty acid | intracellular | 1.2.1.- | - | -
MNXR61625_i | CoA + 2-oxoglutarate + NAD(+) ⇌ NADH(2-) + CO(2) + succinyl-CoA | intracellular | - | MetaCyc_GHFS_1249_MONOMER | -
MNXR64196_i | H2O + (S)-2,3,4,5-tetrahydrodipicolinate(2-) + succinyl-CoA ⇌ CoA + L-2-succinylamino-6-oxoheptanedioate(3-) | intracellular | 2.3.1.117 | MetaCyc_GHFS_2800_MONOMER | -
MNXR63343_i | H(+) + N(2)-succinyl-L-ornithinate(1-) + CoA ⇌ L-ornithinium(1+) + succinyl-CoA | intracellular | 2.3.1.109 | MetaCyc_GHFS_3800_MONOMER or MetaCyc_GHFS_3801_MONOMER or MetaCyc_GHFS_648_MONOMER | -
MNXR61879_i | H(+) + CoA + N(2)-(3-carboxylatopropionyl)-L-arginine(1-) ⇌ L-argininium(1+) + succinyl-CoA | intracellular | 2.3.1.109 | MetaCyc_GHFS_3800_MONOMER or MetaCyc_GHFS_3801_MONOMER or MetaCyc_GHFS_648_MONOMER | -
MNXR64187_i | ADP + phosphate + succinyl-CoA ⇌ CoA + succinate(2-) + ATP | intracellular | 6.2.1.5 | MetaCyc_GHFS_1251_MONOMER or MetaCyc_GHFS_1252_MONOMER | -
MNXR64188_i | H(+) + CoA + succinate(2-) + GTP ⇌ GDP(2-) + phosphate + succinyl-CoA | intracellular | 6.2.1.4 | MetaCyc_GHFS_1251_MONOMER or MetaCyc_GHFS_1252_MONOMER | -
MNXR61980_i | CoA + O-succinyl-L-homoserinate(1-) ⇌ L-homoserine zwitterion + succinyl-CoA | intracellular | 2.3.1.46 | MetaCyc_GHFS_2059_MONOMER | -
MNXR62033_i | (R)-methylmalonyl-CoA ⇌ succinyl-CoA | intracellular | 5.4.99.2 | - | -
MNXR63861_i | propionate + succinyl-CoA ⇌ succinate(2-) + propanoyl-CoA | intracellular | 2.8.3.- | - | -
MNXR62082_i | phosphate + propanoyl-CoA ⇌ CoA + propanoyl phosphate | intracellular | 2.3.1.- | MetaCyc_GHFS_1546_MONOMER | -
MNXR63862_i | H(+) + (R)-methylmalonyl-CoA ⇌ CO(2) + propanoyl-CoA | intracellular | 4.1.1.41 | MetaCyc_GHFS_4476_MONOMER | -
MNXR62031_i | H(+) + (S)-methylmalonyl-CoA ⇌ CO(2) + propanoyl-CoA | intracellular | 4.1.1.41 | MetaCyc_GHFS_4476_MONOMER | -
MNXR62080_i | H(+) + ADP + phosphate + (S)-methylmalonyl-CoA ⇌ ATP + bicarbonate + propanoyl-CoA | intracellular | 6.4.1.3 | MetaCyc_GHFS_4476_MONOMER | -
MNXR22361_i | H(+) + 3-oxo-24-(isopropanoyl)-cholest-4,24-dien-26-oyl-CoA + ADP + phosphate ⇌ 3-oxo-24-ethyl-cholest-4,24-dien-26-oyl-CoA + ATP + bicarbonate | intracellular | 6.4.1.- | - | -
R07641 | 2 H(+) + carbamoyl phosphate(2-) + 2 ADP + phosphate ⇌ NH4(+) + 2 ATP + bicarbonate | intracellular | 6.3.4.16, 6.3.5.5 | MetaCyc_GHFS_2880_MONOMER or MetaCyc_GHFS_2881_MONOMER | -
MNXR61871_i | H2O + an alkylamine + an oxidized cytochrome c550 ⇌ NH4(+) + aldehyde + a reduced cytochrome c550 | intracellular | 1.4.2.- | MetaCyc_GHFS_2002_MONOMER or MetaCyc_GHFS_2005_MONOMER | -
MNXR63420_i | H2O + propanoyl-CoA ⇌ H(+) + CoA + propionate | intracellular | 3.1.2.18 | MetaCyc_GHFS_2317_MONOMER | -
MNXR62077_i | diphosphate(3-) + AMP + propanoyl-CoA ⇌ CoA + ATP + propionate | intracellular | 6.2.1.17 | MetaCyc_GHFS_1810_MONOMER | -
MNXR62672_i | CoA + 3,24-dioxocholest-4-en-26-oyl-CoA ⇌ 3-oxochol-4-en-24-oyl-CoA + propanoyl-CoA | intracellular | 2.3.1.176 | MetaCyc_GHFS_368_MONOMER | -
MNXR62686_i | 2 H(+) + propanoyl-CoA + 3,24-dioxo-cholest-4-en-26-oate ⇌ 3-oxo-24-(isopropanoyl)-cholest-4,24-dien-26-oyl-CoA + H2O | intracellular | 3.1.2.- | - | -
MNXR62625_i | CoA + β-ketovaleryl-CoA ⇌ acetyl-CoA(4-) + propanoyl-CoA | intracellular | 2.3.1.9 | MetaCyc_GHFS_3433_MONOMER or MetaCyc_GHFS_4479_MONOMER or MetaCyc_GHFS_368_MONOMER | -
MNXR62028_i | CoA + 2-methylacetoacetyl-CoA(4-) ⇌ acetyl-CoA(4-) + propanoyl-CoA | intracellular | 2.3.1.9 | MetaCyc_GHFS_3433_MONOMER or MetaCyc_GHFS_4479_MONOMER or MetaCyc_GHFS_368_MONOMER | -
MNXR22346_i | H2O + 3-[(3aS,4S,5R,7aS)-5-hydroxy-7a-methyl-1-oxo-octahydro-1H-inden-4-yl]-3-oxopropanoyl-CoA ⇌ H(+) + 3-[(3aS,4S,5R,7aS)-5-hydroxy-7a-methyl-1-oxo-octahydro-1H-indene-4-carboxylate + acetyl-CoA(4-) | intracellular | 3.1.2.- | - | -
Acyl-CoA:beta-D-galactoside 6-acetyltransferase | CoA + 6-O-acetyl-beta-D-galactoside ⇌ acetyl-CoA(4-) + a beta-D-galactoside | intracellular | 2.3.1.18 | MetaCyc_GHFS_2070_MONOMER | -
MNXR22325_i | CoA + 3,22-dioxochol-4-en-24-oyl-CoA ⇌ acetyl-CoA(4-) + 3-oxo-23,24-bisnorchol-4-en-22-oyl-CoA | intracellular | 2.3.1.16 | MetaCyc_GHFS_368_MONOMER | -
MNXR61851_i | CoA + acetoacetyl-CoA ⇌ 2 acetyl-CoA(4-) | intracellular | 2.3.1.9 | MetaCyc_GHFS_3433_MONOMER or MetaCyc_GHFS_4479_MONOMER or MetaCyc_GHFS_368_MONOMER | -
MNXR61995_i | CoA + 3-oxo-fatty acyl-CoA(4-) ⇌ acetyl-CoA(4-) + a 2,3,4-saturated fatty acyl CoA | intracellular | 2.3.1.16 | MetaCyc_GHFS_368_MONOMER | -
MNXR63950_i | CoA + 3-oxo-5,6-dehydrosuberyl-CoA ⇌ acetyl-CoA(4-) + 2,3-dehydroadipyl-CoA | intracellular | 2.3.1.16, 2.3.1.n11 | MetaCyc_GHFS_368_MONOMER | -
MNXR63951_i | H2O + 2,3-dehydroadipyl-CoA ⇌ 3-hydroxyadipyl-CoA | intracellular | 4.2.1.17 | MetaCyc_GHFS_4475_MONOMER or MetaCyc_GHFS_4482_MONOMER or MetaCyc_GHFS_4483_MONOMER | -
MNXR63213_i | CoA + 3-oxoadipyl-CoA(5-) ⇌ acetyl-CoA(4-) + succinyl-CoA | intracellular | 2.3.1.174 | MetaCyc_GHFS_368_MONOMER | -
MNXR61978_i | acetyl-CoA(4-) + MNXM94345_i ⇌ an acetylated histone + CoA | intracellular | 2.3.1.48 | MetaCyc_GHFS_1814_MONOMER | -
MNXR19964_i | N(6)-acetyl-L-lysine zwitterion + a deacetylated histone ⇌ an acetylated histone | intracellular | 3.5.1.98 | MetaCyc_GHFS_1294_MONOMER | -
Acetyl-CoA:chloramphenicol O3-acetyltransferase | CoA + chloramphenicol 3-acetate ⇌ acetyl-CoA(4-) + chloramphenicol | intracellular | 2.3.1.28 | MetaCyc_GHFS_3980_MONOMER or MetaCyc_GHFS_4400_MONOMER | -
MNXR1597_i | H(+) + CoA + N(1)-acetylsperminium(3+) ⇌ acetyl-CoA(4-) + spermine(4+) | intracellular | 2.3.1.57, 2.6.1.29 | MetaCyc_GHFS_4308_MONOMER | -
MNXR20296_i | H(+) + CoA + Aliphatic-N-Acetyl-Diamines ⇌ an aliphatic α,ω-diamine + acetyl-CoA(4-) | intracellular | 2.3.1.57 | MetaCyc_GHFS_4308_MONOMER | -